SRR9222265.asm1 (Gibbons-Lab/2021_microbiome_course_data): Alternate Carbon and Nitrogen source, Amines and Polyamines Metabolism
Organism: an organism or community that the file does not name
6 reactions and 2 genes.
The model file names no subsystems; reactions are grouped by the subsystem or pathway that their identifiers have in BiGG, VMH, KEGG or MetaCyc, so a group may be only a fragment of its pathway.

- Betaine aldehyde + H2O + NADP+ => Glycine betaine + 2 H+ + NADPH in the cytosol. Betaine-aldehyde dehydrogenase (EC 1.2.1.8), encoded by k141_120_77.
- Choline sulfate + H2O => Choline + H+ + Sulfate in the cytosol. CHOLINE-SULFATASE-RXN (EC 3.1.6.6), encoded by k141_138_28.
- L-Carnitine + NAD+ => 3 dehydrocarnitine + H+ + NADH in the cytosol. Carnitine 3 dehydrogenase, no gene assigned.
- 3 dehydrocarnitine + Succinyl-CoA => 3 dehydrocarnitine coenzyme A + Succinate in the cytosol. 3 oxoacid CoA transferase  Succinyl CoA dehydrocarnitine, no gene assigned.
- CoA + 3 dehydrocarnitine coenzyme A <=> Acetyl-CoA + Glycine betaine coenzyme A in the cytosol. Glycine betaine CoA C acetyltransferase, no gene assigned.
- Glycine betaine coenzyme A + H2O => CoA + Glycine betaine + H+ in the cytosol. Glycine betaine CoA thioesterase, no gene assigned.